Transport, Mitochondrial in an organism or community that the file does not name
Subsystem of iCZ843_H_2 (abzuniga22/gem3), a genome-scale metabolic model of an organism or community that the file does not name. It holds 29 reactions and 7 genes.
The model file names no subsystems; reactions are grouped by the subsystem or pathway that their identifiers have in BiGG, VMH, KEGG or MetaCyc, so a group may be only a fragment of its pathway.

- 2-Dehydropantoate [cytoplasm] <=> 2-Dehydropantoate [mitochondrion]. 2-Dehydropantoate transport, mitochondria, no gene assigned.
- 3-(4-Hydroxyphenyl)pyruvate [cytoplasm] + H+ [cytoplasm] <=> 3-(4-Hydroxyphenyl)pyruvate [mitochondrion] + H+ [mitochondrion]. 3-(4-hydroxyphenyl)pyruvate mitochondrial transport via proton symport, no gene assigned.
- (S)-3-Methyl-2-oxopentanoate [cytoplasm] <=> (S)-3-Methyl-2-oxopentanoate [mitochondrion]. 3-Methyl-2-oxopentanoate transport, diffusion, mitochondria, no gene assigned.
- 4-Aminobutanoate [cytoplasm] <=> 4-Aminobutanoate [mitochondrion]. 4-aminobutanoate transport via diffusion, mitochondria, no gene assigned.
- Acetoacetate [cytoplasm] <=> Acetoacetate [mitochondrion]. Acetoacetate transport via diffusion, mitochondria, no gene assigned.
- Acetate [cytoplasm] <=> Acetate [mitochondrion]. acetate transport, mitochondrial, no gene assigned.
- Adenosine [cytoplasm] <=> Adenosine [mitochondrion]. Equilibrative nucleoside transporter, mitochondrial, encoded by maker_Scaffold_995-augustus-gene-0.92.
- S-Adenosyl-L-homocysteine [cytoplasm] + S-Adenosyl-L-methionine [mitochondrion] <=> S-Adenosyl-L-homocysteine [mitochondrion] + S-Adenosyl-L-methionine [cytoplasm]. S-Adenosyl-L-methionine reversible transport, mitochondrial, encoded by maker_Scaffold_1611-augustus-gene-0.43.
- L-Asparagine [cytoplasm] + H+ [cytoplasm] <=> L-Asparagine [mitochondrion] + 2 H+ [mitochondrion]. Asparagine/H+ symporter, mitochondrial, encoded by genemark_Scaffold_637-abinit-gene-0.24.
- CO2 [cytoplasm] <=> CO2 [mitochondrion]. CO2 transport, mitochondrial, no gene assigned.
- L-Malate [cytoplasm] + Succinate [mitochondrion] <=> L-Malate [mitochondrion] + Succinate [cytoplasm]. dicarboxylate transport, mitochondrial, no gene assigned.
- Ethanol [cytoplasm] <=> Ethanol [mitochondrion]. ethanol transport to mitochondria (diffusion), no gene assigned.
- Butanoyl-CoA [cytoplasm] <=> Butanoyl-CoA [mitochondrion]. butanoyl-CoA transport (mitochondria), no gene assigned.
- trans,trans-Farnesyl diphosphate [cytoplasm] <=> trans,trans-Farnesyl diphosphate [mitochondrion]. farnesyl pyrophosphate transport, mitochondria, no gene assigned.
- L-Glutamine [cytoplasm] + H+ [cytoplasm] => L-Glutamine [mitochondrion] + H+ [mitochondrion]. Vacuolar amino acid transporter (gln-L), mitochondrial, encoded by genemark_Scaffold_637-abinit-gene-0.24.
- Glycine [cytoplasm] + H+ [cytoplasm] <=> Glycine [mitochondrion] + H+ [mitochondrion]. Amino acid transporter (gly), mitochondrial, encoded by maker_Scaffold_97-snap-gene-0.144.
- Hydrogen peroxide [cytoplasm] <=> Hydrogen peroxide [mitochondrion]. hydrogen peroxide transport via diffusion, mitochondria, no gene assigned.
- H2O [cytoplasm] <=> H2O [mitochondrion]. H2O transport, mitochondrial, encoded by maker_Scaffold_899-augustus-gene-0.126.
- Hydroxymethylglutaryl-CoA [cytoplasm] <=> Hydroxymethylglutaryl-CoA [mitochondrion]. Hydroxymethylglutaryl-CoA reversible mitochondrial transport, no gene assigned.
- L-Methionine [cytoplasm] <=> L-Methionine [mitochondrion]. methionine transport, mitochondria, no gene assigned.
- H+ [cytoplasm] + 5,10-Methylenetetrahydrofolate [cytoplasm] <=> H+ [mitochondrion] + 5,10-Methylenetetrahydrofolate [mitochondrion]. 5,10-Methylenetetrahydrofolate uptake carrier, mitochondria, encoded by maker_Scaffold_300-augustus-gene-0.50.
- H+ [cytoplasm] + Ammonium [cytoplasm] <=> H+ [mitochondrion] + Ammonium [mitochondrion]. ammonia transport, mitochondria, no gene assigned.
- Protoheme [cytoplasm] <=> Protoheme [mitochondrion]. protoheme transport (mitochondria), no gene assigned.
- Palmitoyl-CoA (n-C16:0CoA) [mitochondrion] <=> Palmitoyl-CoA (n-C16:0CoA) [cytoplasm]. palmitoyl-CoA transport (mitochondria), no gene assigned.
- Propionate (n-C3:0) [cytoplasm] <=> Propionate (n-C3:0) [mitochondrion]. propanoate transport, mitochondria, no gene assigned.
- Propanoyl-CoA [cytoplasm] <=> Propanoyl-CoA [mitochondrion]. propanoyl-CoA transport, mitochondria, no gene assigned.
- H+ [cytoplasm] + L-Proline [cytoplasm] <=> H+ [mitochondrion] + L-Proline [mitochondrion]. Proline/H+ symporter, mitochondrial, encoded by genemark_Scaffold_243-abinit-gene-0.28.
- Pyruvate [mitochondrion] => Pyruvate [cytoplasm]. pyruvate transport by free diffusion, mitochondrial, no gene assigned.
- H+ [cytoplasm] + 5,6,7,8-Tetrahydrofolate [cytoplasm] <=> H+ [mitochondrion] + 5,6,7,8-Tetrahydrofolate [mitochondrion]. Tetrahydrofolate uptake carrier, mitochondria, no gene assigned.